One subsystem of Gut microbiome atlas model msp_0677c, a genome-scale metabolic model of Slackia exigua (metagenomic species pangenome msp_0677c): 3 reactions.
The model file names no subsystems; reactions are grouped by the subsystem or pathway that their identifiers have in BiGG, VMH, KEGG or MetaCyc, so a group may be only a fragment of its pathway.

- L-Alanine ⇌ D-Alanine in the cytosol. L-Alanine racemase (EC 5.1.1.1), no gene assigned.
- ATP + 2 D-Alanine → ADP + Phosphate + H+ + Ala-Ala in the cytosol. D-AlanineD-Alanine ligase (ADP-forming) (EC 6.3.2.4), no gene assigned.
- ATP + D-Alanine + (Ribitol phosphate)n ⇌ PPi + AMP + O-D-Alanyl-poly(ribitol phosphate) in the cytosol. D-Alanine:poly(ribitol phosphate) ligase (AMP-forming) (EC 6.1.1.13), no gene assigned.

Subsystem: D-Alanine metabolism